A KEGG organism pathway
Organism: Trichlorobacter lovleyi (Prokaryotes > Bacteria > Thermodesulfobacteriota > Trichlorobacter) (part 2 of 6)
Derived from the reference map by orthology, which does not show that the pathway is active here.

## Reaction sequence 12
1) D-Fructose 6-phosphate <=> D-Glucosamine 6-phosphate. L-Glutamine + D-Fructose 6-phosphate <=> L-Glutamate + D-Glucosamine 6-phosphate (R00768, EC 2.6.1.16). Catalysed by glutamine---fructose-6-phosphate transaminase (isomerizing): Glov_0808, Glov_1512.
2) D-Glucosamine 6-phosphate <=> alpha-D-Glucosamine 1-phosphate. alpha-D-Glucosamine 1-phosphate <=> D-Glucosamine 6-phosphate (R02060, EC 5.4.2.10). Catalysed by phosphoglucosamine mutase: Glov_2525.
3) alpha-D-Glucosamine 1-phosphate <=> N-Acetyl-alpha-D-glucosamine 1-phosphate. Acetyl-CoA + alpha-D-Glucosamine 1-phosphate <=> CoA + N-Acetyl-alpha-D-glucosamine 1-phosphate (R05332, EC 2.3.1.157). Catalysed by bifunctional UDP-N-acetylglucosamine pyrophosphorylase / glucosamine-1-phosphate N-acetyltransferase: Glov_0702.
4) N-Acetyl-alpha-D-glucosamine 1-phosphate <=> UDP-N-acetyl-alpha-D-glucosamine. UTP + N-Acetyl-alpha-D-glucosamine 1-phosphate <=> Diphosphate + UDP-N-acetyl-alpha-D-glucosamine (R00416, EC 2.7.7.23). Catalysed by bifunctional UDP-N-acetylglucosamine pyrophosphorylase / glucosamine-1-phosphate N-acetyltransferase: Glov_0702.
5) UDP-N-acetyl-alpha-D-glucosamine <=> UDP-N-acetyl-3-(1-carboxyvinyl)-D-glucosamine. Phosphoenolpyruvate + UDP-N-acetyl-alpha-D-glucosamine <=> UDP-N-acetyl-3-(1-carboxyvinyl)-D-glucosamine + Orthophosphate (R00660, EC 2.5.1.7). Catalysed by UDP-N-acetylglucosamine 1-carboxyvinyltransferase: Glov_0818.
6) UDP-N-acetyl-3-(1-carboxyvinyl)-D-glucosamine <=> UDP-N-acetylmuramate. UDP-N-acetylmuramate + NAD+ <=> UDP-N-acetyl-3-(1-carboxyvinyl)-D-glucosamine + NADH + H+ (R03191, EC 1.3.1.98). Catalysed by UDP-N-acetylmuramate dehydrogenase: Glov_0668. Alternatively: UDP-N-acetylmuramate + NADP+ <=> UDP-N-acetyl-3-(1-carboxyvinyl)-D-glucosamine + NADPH + H+ (R03192, EC 1.3.1.98). Catalysed by UDP-N-acetylmuramate dehydrogenase: Glov_0668.

## Reaction sequence 13
1) Chorismate <=> Anthranilate. Chorismate + Ammonia <=> Anthranilate + Pyruvate + H2O (R00985, EC 4.1.3.27). Catalysed by anthranilate synthase component I: Glov_2547; anthranilate synthase component II: Glov_2543. Alternatively: Chorismate + L-Glutamine <=> Anthranilate + Pyruvate + L-Glutamate (R00986, EC 4.1.3.27). Catalysed by anthranilate synthase component I: Glov_2547; anthranilate synthase component II: Glov_2543.
2) Anthranilate <=> N-(5-Phospho-D-ribosyl)anthranilate. N-(5-Phospho-D-ribosyl)anthranilate + Diphosphate <=> Anthranilate + 5-Phospho-alpha-D-ribose 1-diphosphate (R01073, EC 2.4.2.18). Catalysed by anthranilate phosphoribosyltransferase: Glov_2485.
3) N-(5-Phospho-D-ribosyl)anthranilate <=> 1-(2-Carboxyphenylamino)-1-deoxy-D-ribulose 5-phosphate (R03509, EC 5.3.1.24). Catalysed by phosphoribosylanthranilate isomerase: Glov_1212.
4) 1-(2-Carboxyphenylamino)-1-deoxy-D-ribulose 5-phosphate <=> Indoleglycerol phosphate. 1-(2-Carboxyphenylamino)-1-deoxy-D-ribulose 5-phosphate <=> Indoleglycerol phosphate + CO2 + H2O (R03508, EC 4.1.1.48). Catalysed by indole-3-glycerol phosphate synthase: Glov_2484.
5) Indoleglycerol phosphate <=> L-Tryptophan. L-Serine + Indoleglycerol phosphate <=> L-Tryptophan + D-Glyceraldehyde 3-phosphate + H2O (R02722, EC 4.2.1.20). Catalysed by tryptophan synthase alpha chain: Glov_1238; tryptophan synthase beta chain: Glov_1211; tryptophan synthase beta chain: Glov_1213.

## Reaction sequence 14
1) Chorismate <=> 3-[(1-Carboxyvinyl)oxy]benzoate. Chorismate <=> 3-[(1-Carboxyvinyl)oxy]benzoate + H2O (R10666, EC 4.2.1.151). Catalysed by chorismate dehydratase: Glov_1601.
2) 3-[(1-Carboxyvinyl)oxy]benzoate <=> 6-Amino-6-deoxyfutalosine. S-Adenosyl-L-methionine + 3-[(1-Carboxyvinyl)oxy]benzoate + H2O <=> 6-Amino-6-deoxyfutalosine + L-Methionine + HCO3- (R10667, EC 2.5.1.120). Catalysed by aminodeoxyfutalosine synthase: Glov_0625.
3) 6-Amino-6-deoxyfutalosine <=> Futalosine. 6-Amino-6-deoxyfutalosine + H2O <=> Futalosine + Ammonia (R10695, EC 3.5.4.40). Catalysed by aminodeoxyfutalosine deaminase: Glov_0961.
4) Futalosine <=> Dehypoxanthine futalosine. Futalosine + H2O <=> Dehypoxanthine futalosine + Hypoxanthine (R08587, EC 3.2.2.26). Catalysed by futalosine hydrolase: Glov_0458.
5) Dehypoxanthine futalosine <=> Cyclic dehypoxanthine futalosine. Dehypoxanthine futalosine + S-Adenosyl-L-methionine <=> Cyclic dehypoxanthine futalosine + 5'-Deoxyadenosine + L-Methionine (R08588, EC 1.21.98.1). Catalysed by cyclic dehypoxanthinyl futalosine synthase: Glov_3637.
6) Cyclic dehypoxanthine futalosine <=> 1,4-Dihydroxy-6-naphthoate. Cyclic dehypoxanthine futalosine <=> 1,4-Dihydroxy-6-naphthoate + Glycerone (R08589, EC 4.1.99.29). Catalysed by 5,8-dihydroxy-2-naphthoate synthase: Glov_0657.

## Reaction sequence 15
1) L-Glutamate <=> N-Acetyl-L-glutamate. Acetyl-CoA + L-Glutamate <=> CoA + N-Acetyl-L-glutamate (R00259, EC 2.3.1.1). Catalysed by amino-acid N-acetyltransferase: Glov_2946; glutamate N-acetyltransferase / amino-acid N-acetyltransferase: Glov_2489.
2) N-Acetyl-L-glutamate <=> N-Acetyl-L-glutamate 5-phosphate. ATP + N-Acetyl-L-glutamate <=> ADP + N-Acetyl-L-glutamate 5-phosphate (R02649, EC 2.7.2.8). Catalysed by acetylglutamate kinase: Glov_3152.
3) N-Acetyl-L-glutamate 5-phosphate <=> N-Acetyl-L-glutamate 5-semialdehyde. N-Acetyl-L-glutamate 5-semialdehyde + Orthophosphate + NADP+ <=> N-Acetyl-L-glutamate 5-phosphate + NADPH + H+ (R03443, EC 1.2.1.38). Catalysed by N-acetyl-gamma-glutamyl-phosphate reductase: Glov_3188.
4) N-Acetyl-L-glutamate 5-semialdehyde <=> N-Acetylornithine. N-Acetylornithine + 2-Oxoglutarate <=> N-Acetyl-L-glutamate 5-semialdehyde + L-Glutamate (R02283, EC 2.6.1.11). Catalysed by acetylornithine/N-succinyldiaminopimelate aminotransferase: Glov_0065, Glov_3150.
5) N-Acetylornithine <=> L-Ornithine. N-Acetylornithine + L-Glutamate <=> L-Ornithine + N-Acetyl-L-glutamate (R02282, EC 2.3.1.35). Catalysed by glutamate N-acetyltransferase / amino-acid N-acetyltransferase: Glov_2489.

## Reaction sequence 16
1) IMP <=> Xanthosine 5'-phosphate. IMP + NAD+ + H2O <=> Xanthosine 5'-phosphate + NADH + H+ (R01130, EC 1.1.1.205). Catalysed by IMP dehydrogenase: Glov_1900.
2) Xanthosine 5'-phosphate <=> GMP. ATP + Xanthosine 5'-phosphate + Ammonia <=> AMP + Diphosphate + GMP (R01230, EC 6.3.5.2). Catalysed by GMP synthase (glutamine-hydrolysing): Glov_1901. Alternatively: ATP + Xanthosine 5'-phosphate + L-Glutamine + H2O <=> AMP + Diphosphate + GMP + L-Glutamate (R01231, EC 6.3.5.2). Catalysed by GMP synthase (glutamine-hydrolysing): Glov_1901.
3) GMP <=> GDP. ATP + GMP <=> ADP + GDP (R00332, EC 2.7.4.8). Catalysed by guanylate kinase: Glov_2286.
4) GDP <=> GTP. ATP + GDP <=> ADP + GTP (R00330, EC 2.7.4.6). Catalysed by nucleoside-diphosphate kinase: Glov_3611.

## Reaction sequence 17
1) UMP <=> UDP. ATP + UMP <=> ADP + UDP (R00158, EC 2.7.4.22). Catalysed by uridylate kinase: Glov_2710.
2) UDP <=> UTP. ATP + UDP <=> ADP + UTP (R00156, EC 2.7.4.6). Catalysed by nucleoside-diphosphate kinase: Glov_3611.
3) UTP <=> CTP. ATP + UTP + Ammonia <=> ADP + Orthophosphate + CTP (R00571, EC 6.3.4.2). Catalysed by CTP synthase: Glov_1727. Alternatively: ATP + UTP + L-Glutamine + H2O <=> ADP + Orthophosphate + CTP + L-Glutamate (R00573, EC 6.3.4.2). Catalysed by CTP synthase: Glov_1727.
4) CTP <=> CDP. ATP + CDP <=> ADP + CTP (R00570, EC 2.7.4.6). Catalysed by nucleoside-diphosphate kinase: Glov_3611.

## Reaction sequence 18
1) Sedoheptulose 7-phosphate <=> D-glycero-beta-D-manno-Heptose 7-phosphate (R05645, EC 5.3.1.28). Catalysed by D-sedoheptulose 7-phosphate isomerase: Glov_0978.
2) D-glycero-beta-D-manno-Heptose 7-phosphate <=> D-glycero-beta-D-manno-Heptose 1,7-bisphosphate. ATP + D-glycero-beta-D-manno-Heptose 7-phosphate <=> ADP + D-glycero-beta-D-manno-Heptose 1,7-bisphosphate (R05646, EC 2.7.1.167). Catalysed by D-beta-D-heptose 7-phosphate kinase / D-beta-D-heptose 1-phosphate adenosyltransferase: Glov_0977.
3) D-glycero-beta-D-manno-Heptose 1,7-bisphosphate <=> D-glycero-beta-D-manno-Heptose 1-phosphate. D-glycero-beta-D-manno-Heptose 1,7-bisphosphate + H2O <=> D-glycero-beta-D-manno-Heptose 1-phosphate + Orthophosphate (R05647, EC 3.1.3.82). Catalysed by D-glycero-D-manno-heptose 1,7-bisphosphate phosphatase: Glov_2495.
4) D-glycero-beta-D-manno-Heptose 1-phosphate <=> ADP-D-glycero-beta-D-manno-heptose. ATP + D-glycero-beta-D-manno-Heptose 1-phosphate <=> Diphosphate + ADP-D-glycero-beta-D-manno-heptose (R05644, EC 2.7.7.70). Catalysed by D-beta-D-heptose 7-phosphate kinase / D-beta-D-heptose 1-phosphate adenosyltransferase: Glov_0977.
5) ADP-D-glycero-beta-D-manno-heptose <=> ADP-L-glycero-beta-D-manno-heptose (R05176, EC 5.1.3.20). Catalysed by ADP-L-glycero-D-manno-heptose 6-epimerase: Glov_3551.

## Reaction sequence 19
1) L-Aspartate <=> Iminoaspartate. L-Aspartate + Oxygen <=> Iminoaspartate + Hydrogen peroxide (R00481, EC 1.4.3.16). Catalysed by L-aspartate oxidase: Glov_1648.
2) Iminoaspartate <=> Quinolinate. Quinolinate + 2 H2O + Orthophosphate <=> Iminoaspartate + Glycerone phosphate (R04292, EC 2.5.1.72). Catalysed by quinolinate synthase: Glov_3586.
3) Quinolinate <=> Nicotinate D-ribonucleotide. Nicotinate D-ribonucleotide + Diphosphate + CO2 <=> Quinolinate + 5-Phospho-alpha-D-ribose 1-diphosphate (R03348, EC 2.4.2.19). Catalysed by nicotinate-nucleotide pyrophosphorylase (carboxylating): Glov_1316.
4) Nicotinate D-ribonucleotide <=> Deamino-NAD+. ATP + Nicotinate D-ribonucleotide <=> Diphosphate + Deamino-NAD+ (R03005, EC 2.7.7.18). Catalysed by nicotinate-nucleotide adenylyltransferase: Glov_3632.
5) Deamino-NAD+ <=> NAD+. ATP + Deamino-NAD+ + Ammonia <=> AMP + Diphosphate + NAD+ (R00189, EC 6.3.1.5). Catalysed by NAD+ synthase: Glov_2228.

## Reaction sequence 20
1) D-Fructose 6-phosphate + D-Glyceraldehyde 3-phosphate <=> D-Erythrose 4-phosphate + D-Xylulose 5-phosphate (R01067, EC 2.2.1.1). Catalysed by transketolase: Glov_0795, Glov_0796, Glov_2804.
2) D-Erythrose 4-phosphate + D-Fructose 6-phosphate <=> Sedoheptulose 7-phosphate + D-Glyceraldehyde 3-phosphate. Sedoheptulose 7-phosphate + D-Glyceraldehyde 3-phosphate <=> D-Erythrose 4-phosphate + D-Fructose 6-phosphate (R08575, EC 2.2.1.2). Catalysed by transaldolase: Glov_0373.
3) Sedoheptulose 7-phosphate + D-Glyceraldehyde 3-phosphate <=> D-Ribose 5-phosphate + D-Xylulose 5-phosphate (R01641, EC 2.2.1.1). Catalysed by transketolase: Glov_0795, Glov_0796, Glov_2804.
4) D-Xylulose 5-phosphate <=> D-Ribulose 5-phosphate. D-Ribulose 5-phosphate <=> D-Xylulose 5-phosphate (R01529, EC 5.1.3.1). Catalysed by ribulose-phosphate 3-epimerase: Glov_3613.
5) D-Ribulose 5-phosphate <=> D-Ribose 5-phosphate. D-Ribose 5-phosphate <=> D-Ribulose 5-phosphate (R01056, EC 5.3.1.6). Catalysed by ribose 5-phosphate isomerase B: Glov_1933.

## Reaction sequence 21
1) Pantothenate <=> D-4'-Phosphopantothenate. ATP + Pantothenate <=> ADP + D-4'-Phosphopantothenate (R03018, EC 2.7.1.33). Catalysed by type III pantothenate kinase: Glov_1318.
2) D-4'-Phosphopantothenate <=> (R)-4'-Phosphopantothenoyl-L-cysteine. CTP + D-4'-Phosphopantothenate + L-Cysteine <=> CMP + Diphosphate + (R)-4'-Phosphopantothenoyl-L-cysteine (R04231, EC 6.3.2.5). Catalysed by phosphopantothenoylcysteine decarboxylase / phosphopantothenate---cysteine ligase: Glov_3341.
3) (R)-4'-Phosphopantothenoyl-L-cysteine <=> Pantetheine 4'-phosphate. (R)-4'-Phosphopantothenoyl-L-cysteine <=> Pantetheine 4'-phosphate + CO2 (R03269, EC 4.1.1.36). Catalysed by phosphopantothenoylcysteine decarboxylase / phosphopantothenate---cysteine ligase: Glov_3341.
4) Pantetheine 4'-phosphate <=> Dephospho-CoA. ATP + Pantetheine 4'-phosphate <=> Diphosphate + Dephospho-CoA (R03035, EC 2.7.7.3). Catalysed by pantetheine-phosphate adenylyltransferase: Glov_1769.
5) Dephospho-CoA <=> CoA. ATP + Dephospho-CoA <=> ADP + CoA (R00130, EC 2.7.1.24). Catalysed by dephospho-CoA kinase: Glov_2821.

## Reaction sequence 22
1) UDP-N-acetyl-alpha-D-glucosamine <=> UDP-N-acetyl-2-amino-2-deoxy-D-glucuronate. UDP-N-acetyl-alpha-D-glucosamine + 2 NAD+ + H2O <=> UDP-N-acetyl-2-amino-2-deoxy-D-glucuronate + 2 NADH + 2 H+ (R00421, EC 1.1.1.136). Catalysed by UDP-N-acetyl-D-glucosamine dehydrogenase: Glov_1508.
2) UDP-N-acetyl-2-amino-2-deoxy-D-glucuronate <=> UDP-2-acetamido-2-deoxy-alpha-D-ribo-hex-3-uluronate. UDP-N-acetyl-2-amino-2-deoxy-D-glucuronate + NAD+ <=> UDP-2-acetamido-2-deoxy-alpha-D-ribo-hex-3-uluronate + NADH + H+ (R10140, EC 1.1.1.335). Catalysed by UDP-N-acetyl-2-amino-2-deoxyglucuronate dehydrogenase: Glov_1510.
3) UDP-2-acetamido-2-deoxy-alpha-D-ribo-hex-3-uluronate <=> UDP-2-acetamido-3-amino-2,3-dideoxy-alpha-D-glucuronate. UDP-2-acetamido-2-deoxy-alpha-D-ribo-hex-3-uluronate + L-Glutamate <=> UDP-2-acetamido-3-amino-2,3-dideoxy-alpha-D-glucuronate + 2-Oxoglutarate (R10141, EC 2.6.1.98). Catalysed by UDP-2-acetamido-2-deoxy-ribo-hexuluronate aminotransferase: Glov_1506.
4) UDP-2-acetamido-3-amino-2,3-dideoxy-alpha-D-glucuronate <=> UDP-2,3-diacetamido-2,3-dideoxy-alpha-D-glucuronate. Acetyl-CoA + UDP-2-acetamido-3-amino-2,3-dideoxy-alpha-D-glucuronate <=> CoA + UDP-2,3-diacetamido-2,3-dideoxy-alpha-D-glucuronate (R10100, EC 2.3.1.201). Catalysed by UDP-2-acetamido-3-amino-2,3-dideoxy-glucuronate N-acetyltransferase: Glov_1509.
5) UDP-2,3-diacetamido-2,3-dideoxy-alpha-D-glucuronate <=> UDP-2,3-diacetamido-2,3-dideoxy-alpha-D-mannuronate (R09600, EC 5.1.3.23). Catalysed by UDP-GlcNAc3NAcA epimerase: Glov_1505.

## Reaction sequence 23
1) D-Fructose 6-phosphate <=> D-Mannose 6-phosphate. D-Mannose 6-phosphate <=> D-Fructose 6-phosphate (R00772, EC 5.3.1.8). Catalysed by mannose-6-phosphate isomerase: Glov_1660.
2) D-Mannose 6-phosphate <=> D-Mannose 1-phosphate (R01818, EC 5.4.2.8). Catalysed by mannose-1-phosphate guanylyltransferase / phosphomannomutase: Glov_0407.
3) D-Mannose 1-phosphate <=> GDP-mannose. GTP + D-Mannose 1-phosphate <=> Diphosphate + GDP-mannose (R00885, EC 2.7.7.13). Catalysed by mannose-1-phosphate guanylyltransferase: Glov_1661; mannose-1-phosphate guanylyltransferase / phosphomannomutase: Glov_0407.
4) GDP-mannose <=> GDP-4-dehydro-6-deoxy-D-mannose. GDP-mannose <=> GDP-4-dehydro-6-deoxy-D-mannose + H2O (R00888, EC 4.2.1.47). Catalysed by GDPmannose 4,6-dehydratase: Glov_0773, Glov_1491.
5) GDP-4-dehydro-6-deoxy-D-mannose <=> GDP-4-amino-4,6-dideoxy-alpha-D-mannose. GDP-4-amino-4,6-dideoxy-alpha-D-mannose + 2-Oxoglutarate <=> GDP-4-dehydro-6-deoxy-D-mannose + L-Glutamate (R10460, EC 2.6.1.102). Catalysed by perosamine synthetase: Glov_3378, Glov_3402.

## Reaction sequence 24
1) IMP <=> N6-(1,2-Dicarboxyethyl)-AMP. GTP + IMP + L-Aspartate <=> GDP + Orthophosphate + N6-(1,2-Dicarboxyethyl)-AMP (R01135, EC 6.3.4.4). Catalysed by adenylosuccinate synthase: Glov_3251.
2) N6-(1,2-Dicarboxyethyl)-AMP <=> AMP. N6-(1,2-Dicarboxyethyl)-AMP <=> Fumarate + AMP (R01083, EC 4.3.2.2). Catalysed by adenylosuccinate lyase: Glov_2695.
3) AMP <=> ADP. ATP + AMP <=> 2 ADP (R00127, EC 2.7.4.3). Catalysed by adenylate kinase: Glov_1367.
4) ADP <=> ATP. ATP + NDP <=> ADP + Nucleoside triphosphate (R00331, EC 2.7.4.6). Catalysed by nucleoside-diphosphate kinase: Glov_3611.

## Reaction sequence 25
1) D-Ribulose 5-phosphate <=> D-Arabinose 5-phosphate. D-Arabinose 5-phosphate <=> D-Ribulose 5-phosphate (R01530, EC 5.3.1.13). Catalysed by arabinose-5-phosphate isomerase: Glov_2171.
2) D-Arabinose 5-phosphate <=> 3-Deoxy-D-manno-octulosonate 8-phosphate. 3-Deoxy-D-manno-octulosonate 8-phosphate + Orthophosphate <=> Phosphoenolpyruvate + D-Arabinose 5-phosphate + H2O (R03254, EC 2.5.1.55). Catalysed by 2-dehydro-3-deoxyphosphooctonate aldolase (KDO 8-P synthase): Glov_2172.
3) 3-Deoxy-D-manno-octulosonate 8-phosphate <=> 3-Deoxy-D-manno-octulosonate. 3-Deoxy-D-manno-octulosonate 8-phosphate + H2O <=> 3-Deoxy-D-manno-octulosonate + Orthophosphate (R03350, EC 3.1.3.45). Catalysed by 3-deoxy-D-manno-octulosonate 8-phosphate phosphatase (KDO 8-P phosphatase): Glov_2170.
4) 3-Deoxy-D-manno-octulosonate <=> CMP-3-deoxy-D-manno-octulosonate. CTP + 3-Deoxy-D-manno-octulosonate <=> Diphosphate + CMP-3-deoxy-D-manno-octulosonate (R03351, EC 2.7.7.38). Catalysed by 3-deoxy-manno-octulosonate cytidylyltransferase (CMP-KDO synthetase): Glov_1728.

## Reaction sequence 26
1) Glycine + Lipoylprotein <=> [Protein]-S8-aminomethyldihydrolipoyllysine + CO2 (R03425, EC 1.4.4.2). Catalysed by glycine cleavage system P protein (glycine dehydrogenase) subunit 1: Glov_2672; glycine cleavage system P protein (glycine dehydrogenase) subunit 2: Glov_2671.
2) [Protein]-S8-aminomethyldihydrolipoyllysine + Tetrahydrofolate <=> Dihydrolipoylprotein + 5,10-Methylenetetrahydrofolate + Ammonia (R04125, EC 2.1.2.10). Catalysed by glycine cleavage system T protein (aminomethyltransferase): Glov_2675.
3) Dihydrolipoylprotein <=> Lipoylprotein. Dihydrolipoylprotein + NAD+ <=> Lipoylprotein + NADH + H+ (R03815, EC 1.8.1.4). Catalysed by dihydrolipoyl dehydrogenase: Glov_1611.
4) From the substrate of step 2: Glycine + Tetrahydrofolate <=> Ammonia + 5,10-Methylenetetrahydrofolate. Glycine + Tetrahydrofolate + NAD+ <=> 5,10-Methylenetetrahydrofolate + Ammonia + CO2 + NADH + H+ (R01221, EC 1.4.1.27). Catalysed by glycine cleavage system P protein (glycine dehydrogenase) subunit 1: Glov_2672; glycine cleavage system P protein (glycine dehydrogenase) subunit 2: Glov_2671; dihydrolipoyl dehydrogenase: Glov_1611; glycine cleavage system T protein (aminomethyltransferase): Glov_2675; glycine cleavage system H protein: Glov_1599, Glov_2673.

## Reaction sequence 27
1) Nitrate <=> Nitrite. Nitrite + Acceptor + H2O <=> Nitrate + Reduced acceptor (R00798, EC 1.7.99.-). Catalysed by nitrate reductase / nitrite oxidoreductase, alpha subunit: Glov_0203, Glov_2652; nitrate reductase / nitrite oxidoreductase, beta subunit: Glov_0204, Glov_2653; nitrate reductase gamma subunit: Glov_0206, Glov_2655; nitrate reductase (cytochrome): Glov_1056. Alternatively: Nitrate + Hydroquinone <=> Nitrite + Quinone + H2O (R09497, EC 1.7.5.1). Catalysed by nitrate reductase / nitrite oxidoreductase, alpha subunit: Glov_0203, Glov_2652; nitrate reductase / nitrite oxidoreductase, beta subunit: Glov_0204, Glov_2653; nitrate reductase gamma subunit: Glov_0206, Glov_2655. Alternatively: 2 Ferrocytochrome + Nitrate <=> 2 Ferricytochrome + Nitrite + H2O (R03071, EC 1.9.6.1). Catalysed by nitrate reductase (cytochrome): Glov_1056.
2) Nitrite <=> Ammonia. Ammonia + 2 H2O + 6 Ferricytochrome c <=> Nitrite + 6 Ferrocytochrome c + 6 H+ (R05712, EC 1.7.2.2). Catalysed by nitrite reductase (cytochrome c-552): Nitrite reductase (cytochrome (Glov_0211), Nitrite reductase (cytochrome (Glov_1042), Glov_1061; cytochrome c nitrite reductase small subunit: Glov_1043.

## Reaction sequence 28
1) 3-Methyl-2-oxobutanoic acid + Acetyl-CoA <=> alpha-Isopropylmalate. alpha-Isopropylmalate + CoA <=> Acetyl-CoA + 3-Methyl-2-oxobutanoic acid + H2O (R01213, EC 2.3.3.13). Catalysed by 2-isopropylmalate synthase: Glov_2038, Glov_3325.
2) alpha-Isopropylmalate => (2R,3S)-3-Isopropylmalate. alpha-Isopropylmalate <=> 2-Isopropylmaleate + H2O (R03968, EC 4.2.1.33). Catalysed by 3-isopropylmalate/(R)-2-methylmalate dehydratase large subunit: Glov_3165; 3-isopropylmalate/(R)-2-methylmalate dehydratase small subunit: Glov_3166. Then: (2R,3S)-3-Isopropylmalate <=> 2-Isopropylmaleate + H2O (R04001, EC 4.2.1.33). Catalysed by 3-isopropylmalate/(R)-2-methylmalate dehydratase large subunit: Glov_3165; 3-isopropylmalate/(R)-2-methylmalate dehydratase small subunit: Glov_3166.
3) (2R,3S)-3-Isopropylmalate <=> 4-Methyl-2-oxopentanoate. (2R,3S)-3-Isopropylmalate + NAD+ <=> (2S)-2-Isopropyl-3-oxosuccinate + NADH + H+ (R04426, EC 1.1.1.85). Catalysed by 3-isopropylmalate dehydrogenase: Glov_0348. Then: 4-Methyl-2-oxopentanoate + CO2 <=> (2S)-2-Isopropyl-3-oxosuccinate (R01652). Non-enzymatic.

## Reaction sequence 29 (genes listed for only part of it)
1) Acetyl-CoA <=> Malonyl-CoA. ATP + Acetyl-CoA + HCO3- <=> ADP + Orthophosphate + Malonyl-CoA (R00742, EC 6.4.1.2). Catalysed by acetyl-CoA carboxylase, biotin carboxylase subunit: Glov_1598; acetyl-CoA carboxylase carboxyl transferase subunit alpha: Glov_2724; acetyl-CoA carboxylase carboxyl transferase subunit beta: Glov_1237; acetyl-CoA carboxylase biotin carboxyl carrier protein: Glov_1597.
2) Malonyl-CoA <=> Malonyl-[acyl-carrier protein]. Malonyl-CoA + Acyl-carrier protein <=> CoA + Malonyl-[acyl-carrier protein] (R01626, EC 2.3.1.39). Catalysed by [acyl-carrier-protein] S-malonyltransferase: Glov_1938, Glov_2202.
3) From the substrate of step 1: Acetyl-CoA <=> Acetyl-[acyl-carrier protein]. Reaction R01624. No gene is listed for this step.
4) Acetyl-[acyl-carrier protein] + Malonyl-[acyl-carrier protein] <=> Acetoacetyl-[acp]. Reaction R04355 (Glov_1934, Glov_2192, Glov_2193), as in step 1 of reaction sequence 1.
* Alternative to steps 3-4: Acetyl-CoA + Malonyl-[acyl-carrier protein] <=> Acetoacetyl-[acp]. Acetyl-CoA + Malonyl-[acyl-carrier protein] <=> Acetoacetyl-[acp] + CoA + CO2 (R10707, EC 2.3.1.180). Catalysed by 3-oxoacyl-[acyl-carrier-protein] synthase III: Glov_0418, Glov_1939, Glov_2408, Glov_2418.

## Reaction sequence 30 (genes listed for only part of it)
1) Pyruvate + Thiamin diphosphate => 2-(alpha-Hydroxyethyl)thiamine diphosphate. Pyruvate + Thiamin diphosphate <=> 2-(alpha-Hydroxyethyl)thiamine diphosphate + CO2 (R00014, EC 2.2.1.6). Catalysed by acetolactate synthase I/II/III large subunit: Glov_0786, Glov_1114, Glov_2503; acetolactate synthase I/III small subunit: Glov_2502.
2) 2-(alpha-Hydroxyethyl)thiamine diphosphate + Enzyme N6-(lipoyl)lysine => [Dihydrolipoyllysine-residue acetyltransferase] S-acetyldihydrolipoyllysine + Thiamin diphosphate. Reaction R03270. No gene is listed for this step.
3) [Dihydrolipoyllysine-residue acetyltransferase] S-acetyldihydrolipoyllysine => Acetyl-CoA + Enzyme N6-(dihydrolipoyl)lysine. Reaction R02569. No gene is listed for this step.
* Alternative to steps 1-3: Pyruvate <=> Acetyl-CoA. Pyruvate + CoA + NAD+ <=> Acetyl-CoA + CO2 + NADH + H+ (R00209, EC 1.2.1.104). Catalysed by dihydrolipoyl dehydrogenase: Glov_1611. Alternatively: 2 Reduced ferredoxin + Acetyl-CoA + CO2 + 2 H+ <=> 2 Oxidized ferredoxin + Pyruvate + CoA (R01196, EC 1.2.7.1, 1.2.7.11). Catalysed by 2-oxoglutarate/2-oxoacid ferredoxin oxidoreductase subunit alpha: Glov_1076, Glov_1627, Glov_2309, Glov_3720; 2-oxoglutarate/2-oxoacid ferredoxin oxidoreductase subunit beta: Glov_1075, Glov_1628, Glov_2308, Glov_3719; pyruvate-ferredoxin/flavodoxin oxidoreductase: Glov_0368. Alternatively: Pyruvate + CoA + Oxidized flavodoxin <=> Acetyl-CoA + CO2 + Reduced flavodoxin (R10866, EC 1.2.8.1). Catalysed by pyruvate-ferredoxin/flavodoxin oxidoreductase: Glov_0368.
4) Enzyme N6-(dihydrolipoyl)lysine <=> Enzyme N6-(lipoyl)lysine. Reaction R07618 (Glov_1611), as in step 6 of reaction sequence 2.

## Reaction sequence 31
1) D-Glucose 1-phosphate <=> dTDP-glucose. dTTP + D-Glucose 1-phosphate <=> Diphosphate + dTDP-glucose (R02328, EC 2.7.7.24). Catalysed by glucose-1-phosphate thymidylyltransferase: Glov_0478.
2) dTDP-glucose <=> dTDP-4-oxo-6-deoxy-D-glucose. dTDP-glucose <=> dTDP-4-oxo-6-deoxy-D-glucose + H2O (R06513, EC 4.2.1.46). Catalysed by dTDP-glucose 4,6-dehydratase: Glov_1658.
3) dTDP-4-oxo-6-deoxy-D-glucose <=> dTDP-4-dehydro-beta-L-rhamnose (R06514, EC 5.1.3.13). Catalysed by dTDP-4-dehydrorhamnose 3,5-epimerase: Glov_1838.
4) dTDP-4-dehydro-beta-L-rhamnose <=> dTDP-L-rhamnose. dTDP-L-rhamnose + NADP+ <=> dTDP-4-dehydro-beta-L-rhamnose + NADPH + H+ (R02777, EC 1.1.1.133). Catalysed by dTDP-4-dehydrorhamnose reductase: Glov_1659.

## Reaction sequence 32
1) Sedoheptulose 7-phosphate <=> D-glycero-alpha-D-manno-Heptose 7-phosphate (R09769, EC 5.3.1.28). Catalysed by D-sedoheptulose 7-phosphate isomerase: Glov_0978.
2) D-glycero-alpha-D-manno-Heptose 7-phosphate <=> D-glycero-alpha-D-manno-Heptose 1,7-bisphosphate. D-glycero-alpha-D-manno-Heptose 7-phosphate + ATP <=> D-glycero-alpha-D-manno-Heptose 1,7-bisphosphate + ADP (R09770, EC 2.7.1.168). Catalysed by D-glycero-alpha-D-manno-heptose-7-phosphate kinase: Glov_0793.
3) D-glycero-alpha-D-manno-Heptose 1,7-bisphosphate <=> D-glycero-alpha-D-manno-Heptose 1-phosphate. D-glycero-alpha-D-manno-Heptose 1,7-bisphosphate + H2O <=> D-glycero-alpha-D-manno-Heptose 1-phosphate + Orthophosphate (R09771, EC 3.1.3.83). Catalysed by D-glycero-D-manno-heptose 1,7-bisphosphate phosphatase: Glov_2495.
4) D-glycero-alpha-D-manno-Heptose 1-phosphate <=> GDP-D-glycero-alpha-D-manno-heptose. D-glycero-alpha-D-manno-Heptose 1-phosphate + GTP <=> GDP-D-glycero-alpha-D-manno-heptose + Diphosphate (R09772, EC 2.7.7.71). Catalysed by D-glycero-alpha-D-manno-heptose 1-phosphate guanylyltransferase: Glov_0792.

## Reaction sequence 33
1) L-Glutamate <=> L-Glutamyl 5-phosphate. ATP + L-Glutamate <=> ADP + L-Glutamyl 5-phosphate (R00239, EC 2.7.2.11). Catalysed by glutamate 5-kinase: Glov_1011.
2) L-Glutamyl 5-phosphate <=> L-Glutamate 5-semialdehyde. L-Glutamate 5-semialdehyde + Orthophosphate + NADP+ <=> L-Glutamyl 5-phosphate + NADPH + H+ (R03313, EC 1.2.1.41). Catalysed by glutamate-5-semialdehyde dehydrogenase: Glov_3598.
3) L-Glutamate 5-semialdehyde <=> (S)-1-Pyrroline-5-carboxylate. L-Glutamate 5-semialdehyde <=> (S)-1-Pyrroline-5-carboxylate + H2O (R03314). Non-enzymatic.
4) (S)-1-Pyrroline-5-carboxylate <=> L-Proline. L-Proline + NADP+ <=> (S)-1-Pyrroline-5-carboxylate + NADPH + H+ (R01251, EC 1.5.1.2). Catalysed by pyrroline-5-carboxylate reductase: Glov_3093.

## Reaction sequence 34
1) Phosphatidate <=> CDP-diacylglycerol. CTP + Phosphatidate <=> Diphosphate + CDP-diacylglycerol (R01799, EC 2.7.7.41). Catalysed by phosphatidate cytidylyltransferase: Glov_1099, Glov_2713.
2) CDP-diacylglycerol <=> Phosphatidylserine. CDP-diacylglycerol + L-Serine <=> CMP + Phosphatidylserine (R01800, EC 2.7.8.8). Catalysed by CDP-diacylglycerol---serine O-phosphatidyltransferase: Glov_2499.
3) Phosphatidylserine <=> Phosphatidylethanolamine. Phosphatidylserine <=> Phosphatidylethanolamine + CO2 (R02055, EC 4.1.1.65). Catalysed by phosphatidylserine decarboxylase: Glov_0603, Glov_2500.

## Reaction sequence 35
1) Carbamoyl phosphate + L-Ornithine <=> L-Citrulline. Carbamoyl phosphate + L-Ornithine <=> Orthophosphate + L-Citrulline (R01398, EC 2.1.3.3). Catalysed by ornithine carbamoyltransferase: Glov_3149.
2) L-Citrulline + L-Aspartate <=> N-(L-Arginino)succinate. ATP + L-Citrulline + L-Aspartate <=> AMP + Diphosphate + N-(L-Arginino)succinate (R01954, EC 6.3.4.5). Catalysed by argininosuccinate synthase: Glov_3148.
3) N-(L-Arginino)succinate <=> L-Arginine + Fumarate. N-(L-Arginino)succinate <=> Fumarate + L-Arginine (R01086, EC 4.3.2.1). Catalysed by argininosuccinate lyase: Glov_3145.

## Reaction sequence 36
1) L-Serine <=> O-Acetyl-L-serine. L-Serine + Acetyl-CoA <=> O-Acetyl-L-serine + CoA (R00586, EC 2.3.1.30). Catalysed by serine O-acetyltransferase: Glov_2614.
2) O-Acetyl-L-serine + Hydrogen sulfide <=> L-Cysteine. O-Acetyl-L-serine + Hydrogen sulfide <=> L-Cysteine + Acetate (R00897, EC 2.5.1.47). Catalysed by cysteine synthase: Glov_3068.

## Reaction sequence 37
1) Acetyl-CoA <=> Acetyl phosphate. Acetyl-CoA + Orthophosphate <=> CoA + Acetyl phosphate (R00230, EC 2.3.1.8). Catalysed by phosphate acetyltransferase: Glov_1210; phosphate acetyltransferase: Glov_0033.
2) Acetyl phosphate <=> Acetate. ATP + Acetate <=> ADP + Acetyl phosphate (R00315, EC 2.7.2.1). Catalysed by acetate kinase: Glov_1754.

## Reaction sequence 38
1) (S)-Malate <=> Pyruvate + CO2. (S)-Malate + NADP+ <=> Pyruvate + CO2 + NADPH + H+ (R00216, EC 1.1.1.40). Catalysed by malate dehydrogenase (oxaloacetate-decarboxylating)(NADP+): Glov_1262.
2) Pyruvate <=> Phosphoenolpyruvate. ATP + Pyruvate + Orthophosphate <=> AMP + Phosphoenolpyruvate + Diphosphate (R00206, EC 2.7.9.1). Catalysed by pyruvate, orthophosphate dikinase: Glov_3566.

## Reaction sequence 39
1) UDP-glucose <=> UDP-glucuronate. UDP-glucose + H2O + 2 NAD+ <=> UDP-glucuronate + 2 NADH + 2 H+ (R00286, EC 1.1.1.22). Catalysed by UDPglucose 6-dehydrogenase: Glov_1142.
2) UDP-glucuronate <=> UDP-D-galacturonate (R01385, EC 5.1.3.6). Catalysed by UDP-glucuronate 4-epimerase: Glov_0479.

## Reaction sequence 40
1) Uroporphyrinogen III <=> Precorrin 2. Reaction R03194 (Glov_3656), as in step 6 of reaction sequence 9.
2) Precorrin 2 <=> Sirohydrochlorin. Reaction R03947 (Glov_3656), as in step 7 of reaction sequence 9.
3) Sirohydrochlorin <=> Cobalt-sirohydrochlorin. Sirohydrochlorin + Cobalt ion <=> Cobalt-sirohydrochlorin + 2 H+ (R05807, EC 4.99.1.3). Catalysed by sirohydrochlorin cobaltochelatase: Glov_3653.
4) Cobalt-sirohydrochlorin <=> Cobalt-factor III. Cobalt-sirohydrochlorin + S-Adenosyl-L-methionine <=> Cobalt-factor III + S-Adenosyl-L-homocysteine (R05808, EC 2.1.1.151). Catalysed by precorrin-2/cobalt-factor-2 C20-methyltransferase: Glov_3652.
5) Cobalt-factor III <=> Cobalt-precorrin 4. S-Adenosyl-L-methionine + Cobalt-factor III + Reduced acceptor <=> S-Adenosyl-L-homocysteine + Cobalt-precorrin 4 + Acceptor (R11580, EC 2.1.1.272). Catalysed by precorrin-3B C17-methyltransferase / cobalt-factor III methyltransferase: Glov_3648.
6) Cobalt-precorrin 4 <=> Cobalt-precorrin 5A. Cobalt-precorrin 4 + S-Adenosyl-L-methionine <=> Cobalt-precorrin 5A + S-Adenosyl-L-homocysteine (R05810, EC 2.1.1.271). Catalysed by precorrin-4/cobalt-precorrin-4 C11-methyltransferase: Glov_3650.
7) Cobalt-precorrin 5A <=> Cobalt-precorrin 5B. Cobalt-precorrin 5A + H2O <=> Cobalt-precorrin 5B + Acetaldehyde (R07772, EC 3.7.1.12). Catalysed by cobalt-precorrin 5A hydrolase: Glov_3649.
8) Cobalt-precorrin 5B <=> Cobalt-precorrin 6. Cobalt-precorrin 5B + S-Adenosyl-L-methionine <=> Cobalt-precorrin 6 + S-Adenosyl-L-homocysteine (R07773, EC 2.1.1.195). Catalysed by cobalt-precorrin-5B (C1)-methyltransferase: Glov_3651.
9) Cobalt-precorrin 6 <=> Cobalt-dihydro-precorrin 6. Cobalt-precorrin 6 + NADH + H+ <=> Cobalt-dihydro-precorrin 6 + NAD+ (R05812, EC 1.3.1.106). Catalysed by precorrin-6A/cobalt-precorrin-6A reductase: Glov_3647.
10) Cobalt-dihydro-precorrin 6 <=> Cobalt-precorrin 7. Cobalt-dihydro-precorrin 6 + S-Adenosyl-L-methionine <=> Cobalt-precorrin 7 + S-Adenosyl-L-homocysteine + CO2 (R07774, EC 2.1.1.196). Catalysed by precorrin-6B C5,15-methyltransferase / cobalt-precorrin-6B C5,C15-methyltransferase: Glov_3417, Glov_3646.
11) Cobalt-precorrin 7 <=> Cobalt-precorrin 8. Cobalt-precorrin 7 + S-Adenosyl-L-methionine <=> Cobalt-precorrin 8 + S-Adenosyl-L-homocysteine (R07775, EC 2.1.1.289). Catalysed by precorrin-6B C5,15-methyltransferase / cobalt-precorrin-6B C5,C15-methyltransferase: Glov_3417, Glov_3646.
12) Cobalt-precorrin 8 <=> Cobyrinate (R05814, EC 5.4.99.60). Catalysed by precorrin-8X/cobalt-precorrin-8 methylmutase: Glov_3654.
13) Cobyrinate <=> Cob(II)yrinate a,c diamide. Cobyrinate + 2 L-Glutamine + 2 ATP + 2 H2O <=> Cob(II)yrinate a,c diamide + 2 L-Glutamate + 2 ADP + 2 Orthophosphate (R05815, EC 6.3.5.11). Catalysed by cobyrinic acid a,c-diamide synthase: Glov_3655.

The pathway described above: Metabolic pathways - Trichlorobacter lovleyi
KEGG pathway glo01100
